# Triacylglycerol Metabolism TG(14:0/15:0/15:0) (SMP0006796, PW007654)

Organism: Saccharomyces cerevisiae
Category: Metabolic

## Steps
1. long-chain fatty acyl-CoA + Glycerol 3-phosphate => Coenzyme A + LPA(14:0/0:0); catalysed by Glycerol-3-phosphate O-acyltransferase (GPT2, SCT1); EC 2.3.1.15,2.3.1.42
2. long-chain fatty acyl-CoA + LPA(14:0/0:0) => Coenzyme A + PA(14:0/15:0); catalysed by oleoyl-CoA: lysophosphatidate acyltransferase (LOA1, ALE1, TGL4, SLC1, TGL5); EC 2.3.1.23,2.3.1.51
3. Water + PA(14:0/15:0) => DG(14:0/15:0/0:0) + Phosphate; catalysed by Phosphatidic acid phosphohydrolase 1 (PAH1); EC 3.1.3.4
4. Cytidine triphosphate + DG(14:0/15:0/0:0) => CDP + PA(14:0/15:0) + Hydrogen Ion; catalysed by CTP-dependent diacylglycerol kinase 1 (DGK1); EC 2.7.1.174
5. long-chain fatty acyl-CoA + DG(14:0/15:0/0:0) => Coenzyme A + TG(14:0/15:0/15:0); catalysed by Diacylglycerol O-acyltransferase 1 (DGA1); EC 2.3.1.20,2.3.1.22
6. Water + TG(14:0/15:0/15:0) => Hydrogen Ion + DG(14:0/15:0/0:0) + Fatty Acid; catalysed by triacylglycerol lipase complex (TGL3, TGL4, TGL5, TGL1, TGL2); EC 3.1.1.13
7. Water + DG(14:0/15:0/0:0) => Palmitic acid + MG(15:0/0:0/0:0) + Hydrogen Ion; catalysed by Lipase 3 (TGL3); EC 3.1.1.3
8. Water + MG(15:0/0:0/0:0) => Glycerol + Palmitic acid + Hydrogen Ion; catalysed by Monoglyceride lipase (YJU3); EC 3.1.1.23
9. MG(15:0/0:0/0:0) + DG(14:0/15:0/0:0) => TG(14:0/15:0/15:0)
10. long-chain fatty acyl-CoA + Glycerol 3-phosphate => Coenzyme A + LPA(14:0/0:0); catalysed by glycerol-3-phosphate O-acyltransferase / dihydroxyacetone phosphate acyltransferase (GPT2); EC 2.3.1.15,2.3.1.42

## Proteins
Lipase 3 (TGL3, P40308); Lipase 2 (TGL2, P54857); Lipase 5 (TGL5, Q12043); Lipase 4 (TGL4, P36165); Diacylglycerol O-acyltransferase 1 (DGA1, Q08650); Sterol esterase TGL1 (TGL1, P34163); Monoglyceride lipase (YJU3, P28321); Glycerol-3-phosphate O-acyltransferase 2 (GPT2, P36148); Glycerol-3-phosphate O-acyltransferase 1 (SCT1, P32784); acyl-CoA:lyso-phospholipid acyltransferase (ALE1, Q08548); Probable 1-acyl-sn-glycerol-3-phosphate acyltransferase (SLC1, P33333); Lysophosphatidic acid:oleoyl-CoA acyltransferase 1 (LOA1, Q06508); glycerol-3-phosphate O-acyltransferase / dihydroxyacetone phosphate acyltransferase (GPT2, P36148); CTP-dependent diacylglycerol kinase 1 (DGK1, Q12382); Phosphatidic acid phosphohydrolase 1 (PAH1, P32567)

## Metabolites
CDP; Coenzyme A; Cytidine triphosphate; DG(14:0/15:0/0:0); Fatty Acid; Glycerol; Glycerol 3-phosphate; Hydrogen Ion; LPA(14:0/0:0); MG(15:0/0:0/0:0); PA(14:0/15:0); Palmitic acid; Phosphate; TG(14:0/15:0/15:0); Water; long-chain fatty acyl-CoA

## Summary
A triglyceride (TG, triacylglycerol, TAG, or triacylglyceride) is an ester derived from glycerol and three fatty acids. The biosynthesis of triacylglycerol is localized to the endoplasmic reticulum membrane and starts with glycerol 3-phosphate reacting with acyl-CoA through a glycerol-3-phosphate O-acyltransferase resulting in the release of lysophosphatidic acid (LPA). This, in turn, reacts with an acyl-CoA through a lipase complex resulting in the release of CoA and phosphatidic acid. Phosphatidic acid reacts with water through a phosphatidic acid phosphohydrolase 1 resulting in the release of a phosphate and a diacylglycerol. This reaction can be reversed through a CTP-dependent diacylglycerol kinase. The diacylglycerol reacts in the endoplasmic reticulum with an acyl-CoA through a diacylglycerol O-acyltransferase resulting in the release of coenzyme A and a triacylglycerol. Triacylglycerol metabolism begins with a reaction with water through lipase resulting in the release of a fatty acid, hydrogen ion, and a diacylglycerol. Diacylglycerol then reacts with a lipase 3 resulting in the release of a fatty acid and a monoacylglycerol. Monoacylglycerol reacts with monoglyceride lipase resulting in the release of a fatty acid in glycerol.

## References
PMID 10515935, PMID 16916618, PMID 16267052, PMID 22345606